One subsystem of Path2Models BMID000000142103, a genome-scale metabolic model of Pasteurella multocida subsp. multocida str. 3480: 14 reactions and 10 genes.
The model assigns no subsystems; reactions are grouped by the KEGG pathway of their KEGG reaction, so a group may be only a fragment of its pathway. Arrows are two-way because the pipeline did not curate directions.

reaction | equation | compartment | EC | gene rule | PMID
1-Deoxy-D-xylulose-5-phosphate pyruvate-lyase (carboxylating) | H(+) + pyruvate + D-glyceraldehyde 3-phosphate ⇌ CO(2) + 1-deoxy-D-xylulose 5-phosphate(2-) | intracellular | 2.2.1.7 | NT08PM_0771 | -
1-Deoxy-D-xylulose-5-phosphate isomeroreductase | H(+) + NADPH + 1-deoxy-D-xylulose 5-phosphate(2-) ⇌ 2-C-methyl-D-erythritol 4-phosphate(2-) + NADP(+) | intracellular | 1.1.1.267 | NT08PM_1421 | -
CTP: 2-C-Methyl-D-erythritol 4-phosphate cytidylyltransferase | H(+) + diphosphate(3-) + 4-CDP-2-C-methyl-D-erythritol(2-) ⇌ H(+) + 2-C-methyl-D-erythritol 4-phosphate(2-) + CTP(3-) | intracellular | 2.7.7.60 | NT08PM_1944 | -
dimethyallyl diphosphate:NADP+ oxidoreductase | Dimethylallyl diphosphate + H2O + NADP(+) ⇌ H(+) + NADPH + 1-hydroxy-2-methyl-2-(E)-butenyl 4-diphosphate | intracellular | 1.17.1.2 | NT08PM_1999 | -
(E)-4-hydroxy-3-methylbut-2-en-1-yl-diphosphate:oxidized ferredoxin oxidoreductase (hydrating) | H(+) + 2-C-methyl-D-erythritol 2,4-cyclic diphosphate(2-) + 2 reduced ferredoxin ⇌ 2 oxidized ferredoxin + H2O + 1-hydroxy-2-methyl-2-(E)-butenyl 4-diphosphate | intracellular | 1.17.7.1 | NT08PM_1398 | -
R08210 | Dimethylallyl diphosphate + H2O + NAD(+) ⇌ H(+) + NADH(2-) + 1-hydroxy-2-methyl-2-(E)-butenyl 4-diphosphate | intracellular | 1.17.1.2 | NT08PM_1999 | -
isopentenyl-diphosphate:NAD(P)+ oxidoreductase | H2O + NADP(+) + Isopentenyl diphosphate ⇌ H(+) + NADPH + 1-hydroxy-2-methyl-2-(E)-butenyl 4-diphosphate | intracellular | 1.17.1.2 | NT08PM_1999 | -
isopentenyl-diphosphate:NAD+ oxidoreductase | H2O + NAD(+) + Isopentenyl diphosphate ⇌ H(+) + NADH(2-) + 1-hydroxy-2-methyl-2-(E)-butenyl 4-diphosphate | intracellular | 1.17.1.2 | NT08PM_1999 | -
ATP:4-(Cytidine 5'-diphospho)-2-C-methyl-D-erythritol 2-phosphotransferase | H(+) + 4-CDP-2-C-methyl-D-erythritol 2-phosphate + ADP ⇌ 4-CDP-2-C-methyl-D-erythritol(2-) + ATP | intracellular | 2.7.1.148 | NT08PM_1081 | -
2-Phospho-4-(cytidine 5'-diphospho)-2-C-methyl-D-erythritol CMP-lyase (cyclizing) | 4-CDP-2-C-methyl-D-erythritol 2-phosphate ⇌ 2-C-methyl-D-erythritol 2,4-cyclic diphosphate(2-) + CMP | intracellular | 4.6.1.12 | NT08PM_1945 | -
GPPSYN-RXN | Dimethylallyl diphosphate + Isopentenyl diphosphate ⇌ Geranyl diphosphate + diphosphate(3-) | intracellular | 2.5.1.1, 2.5.1.10, 2.5.1.29 | NT08PM_0770 | -
Geranyl-diphosphate:isopentenyl-diphosphate geranyltrans-transferase | Geranyl diphosphate + Isopentenyl diphosphate ⇌ diphosphate(3-) + Farnesyl diphosphate | intracellular | 2.5.1.1, 2.5.1.10, 2.5.1.29 | NT08PM_0770 | -
(2E,6E)-farnesyl-diphosphate:isopentenyl-diphosphate cistransferase (adding 8 isopentenyl units) | Farnesyl diphosphate + 8 Isopentenyl diphosphate ⇌ 8 diphosphate(3-) + Undecaprenyl diphosphate | intracellular | 2.5.1.31 | NT08PM_1419 | -
(2E,6E)-farnesyl-diphosphate:isopentenyl-diphosphate farnesyltranstransferase (adding 5 isopentenyl units) | Farnesyl diphosphate + 5 Isopentenyl diphosphate ⇌ 5 diphosphate(3-) + all-trans-Octaprenyl diphosphate | intracellular | 2.5.1.90 | NT08PM_0970 | -

Subsystem: Terpenoid backbone biosynthesis